# Biosynthesis of amino acids - Candida albicans
KEGG pathway cal01230
Organism: Candida albicans (Eukaryotes > Fungi > Ascomycetes > Pichiomycetes)
Derived from the reference map by orthology, which does not show that the pathway is active here.
Class: Pathway map

This map presents a modular architecture of the biosynthesis pathways of twenty amino acids, which may be viewed as consisting of the core part and its extensions. The core part is the KEGG module for conversion of three-carbon compounds from glyceraldehyde-3P to pyruvate, together with the pathways around serine and glycine. This KEGG module is the most conserved one in the KEGG MODULE database and is found in almost all the completely sequenced genomes. The extensions are the pathways containing the reaction modules RM001, RM033, RM032, and RM002 for biosynthesis of branched-chain amino acids (left) and basic amino acids (bottom), and the pathways for biosynthesis of histidine and aromatic amino acids (top right). It is interesting to note that the so-called essential amino acids that cannot be synthesized in human and other organisms generally appear in these extensions. Furthermore, the bottom extension of basic amino acids appears to be most divergent containing multiple pathways for lysine biosynthesis and multiple gene sets for arginine biosynthesis.

Valine/isoleucine biosynthesis, pyruvate => valine / 2-oxobutanoate => isoleucine (module M00019, complete in this genome):
1) Pyruvate => (S)-2-Acetolactate. (S)-2-Acetolactate + CO2 <=> 2 Pyruvate (R00226, EC 2.2.1.6). Catalysed by acetolactate synthase I/II/III large subunit: ILV2 (CAALFM_C302320WA); acetolactate synthase I/III small subunit: ILV6 (CAALFM_C401370WA).
2) (S)-2-Acetolactate <=> 3-Hydroxy-3-methyl-2-oxobutanoic acid (R05071, EC 1.1.1.86). Catalysed by ketol-acid reductoisomerase: ILV5 (CAALFM_C600870CA).
3) 3-Hydroxy-3-methyl-2-oxobutanoic acid => (R)-2,3-Dihydroxy-3-methylbutanoate. (R)-2,3-Dihydroxy-3-methylbutanoate + NADP+ <=> 3-Hydroxy-3-methyl-2-oxobutanoic acid + NADPH + H+ (R04440, EC 1.1.1.86). Catalysed by ketol-acid reductoisomerase: ILV5.
  Alternative to steps 2-3: (S)-2-Acetolactate => (R)-2,3-Dihydroxy-3-methylbutanoate. (R)-2,3-Dihydroxy-3-methylbutanoate + NADP+ <=> (S)-2-Acetolactate + NADPH + H+ (R04439, EC 1.1.1.86). Catalysed by ketol-acid reductoisomerase: ILV5.
4) (R)-2,3-Dihydroxy-3-methylbutanoate => 3-Methyl-2-oxobutanoic acid. (R)-2,3-Dihydroxy-3-methylbutanoate <=> 3-Methyl-2-oxobutanoic acid + H2O (R04441, EC 4.2.1.9). Catalysed by dihydroxy-acid dehydratase: ILV3 (CAALFM_C505410CA).
5) 3-Methyl-2-oxobutanoic acid <=> L-Valine. L-Valine + 2-Oxoglutarate <=> 3-Methyl-2-oxobutanoic acid + L-Glutamate (R01214, EC 2.6.1.42). Catalysed by branched-chain amino acid aminotransferase: BAT21 (CAALFM_C204230WA), BAT22 (CAALFM_C305590CA).
6) New starting compound: 2-Oxobutanoate => (S)-2-Aceto-2-hydroxybutanoate. Pyruvate + 2-Oxobutanoate <=> (S)-2-Aceto-2-hydroxybutanoate + CO2 (R08648, EC 2.2.1.6). Catalysed by acetolactate synthase I/II/III large subunit: ILV2; acetolactate synthase I/III small subunit: ILV6.
7) (S)-2-Aceto-2-hydroxybutanoate <=> (R)-3-Hydroxy-3-methyl-2-oxopentanoate (R05069, EC 1.1.1.86). Catalysed by ketol-acid reductoisomerase: ILV5.
8) (R)-3-Hydroxy-3-methyl-2-oxopentanoate => (R)-2,3-Dihydroxy-3-methylpentanoate. (R)-2,3-Dihydroxy-3-methylpentanoate + NADP+ <=> (R)-3-Hydroxy-3-methyl-2-oxopentanoate + NADPH + H+ (R05068, EC 1.1.1.86). Catalysed by ketol-acid reductoisomerase: ILV5.
9) (R)-2,3-Dihydroxy-3-methylpentanoate => (S)-3-Methyl-2-oxopentanoic acid. (R)-2,3-Dihydroxy-3-methylpentanoate <=> (S)-3-Methyl-2-oxopentanoic acid + H2O (R05070, EC 4.2.1.9). Catalysed by dihydroxy-acid dehydratase: ILV3.
10) (S)-3-Methyl-2-oxopentanoic acid <=> L-Isoleucine. L-Isoleucine + 2-Oxoglutarate <=> (S)-3-Methyl-2-oxopentanoic acid + L-Glutamate (R02199, EC 2.6.1.42). Catalysed by branched-chain amino acid aminotransferase: BAT21, BAT22.

Methionine biosynthesis, aspartate => homoserine => methionine (module M00017, complete in this genome):
1) L-Aspartate => 4-Phospho-L-aspartate. ATP + L-Aspartate <=> ADP + 4-Phospho-L-aspartate (R00480, EC 2.7.2.4). Catalysed by aspartate kinase: HOM3 (CAALFM_C405540WA).
2) 4-Phospho-L-aspartate => L-Aspartate 4-semialdehyde. L-Aspartate 4-semialdehyde + Orthophosphate + NADP+ <=> 4-Phospho-L-aspartate + NADPH + H+ (R02291, EC 1.2.1.11). Catalysed by aspartate-semialdehyde dehydrogenase: HOM2 (CAALFM_C202370CA).
3) L-Aspartate 4-semialdehyde => L-Homoserine. L-Homoserine + NAD+ <=> L-Aspartate 4-semialdehyde + NADH + H+ (R01773, EC 1.1.1.3). Catalysed by homoserine dehydrogenase: HOM6 (CAALFM_C102620CA). Alternatively: L-Homoserine + NADP+ <=> L-Aspartate 4-semialdehyde + NADPH + H+ (R01775, EC 1.1.1.3). Catalysed by homoserine dehydrogenase: HOM6.
4) L-Homoserine => O-Succinyl-L-homoserine. Succinyl-CoA + L-Homoserine <=> CoA + O-Succinyl-L-homoserine (R01777, EC 2.3.1.46). Catalysed by homoserine O-acetyltransferase/O-succinyltransferase: MET2 (CAALFM_CR02170WA).
5) O-Succinyl-L-homoserine => L-Cystathionine. O-Succinyl-L-homoserine + L-Cysteine <=> L-Cystathionine + Succinate (R03260, EC 2.5.1.48). Catalysed by cystathionine gamma-synthase: STR2 (CAALFM_C103760CA).
6) From the product of step 3: L-Homoserine => O-Phospho-L-homoserine. ATP + L-Homoserine <=> ADP + O-Phospho-L-homoserine (R01771, EC 2.7.1.39). Catalysed by homoserine kinase: THR1 (CAALFM_C500650CA).
7) O-Phospho-L-homoserine => L-Cystathionine. Reaction R13363. No gene is listed for this step.
8) L-Cystathionine => L-Homocysteine. L-Cystathionine + H2O <=> L-Homocysteine + Ammonia + Pyruvate (R01286, EC 4.4.1.13). Catalysed by cysteine-S-conjugate beta-lyase: CaO19.2092 (CAALFM_C200390CA).
9) L-Homocysteine => L-Methionine. 5-Methyltetrahydropteroyltri-L-glutamate + L-Homocysteine <=> Tetrahydropteroyltri-L-glutamate + L-Methionine (R04405, EC 2.1.1.14). Catalysed by 5-methyltetrahydropteroyltriglutamate--homocysteine methyltransferase: MET6 (CAALFM_CR01620CA).

Histidine biosynthesis, PRPP => histidine (module M00026, complete in this genome):
1) 5-Phospho-alpha-D-ribose 1-diphosphate => 1-(5-Phospho-D-ribosyl)-ATP. 1-(5-Phospho-D-ribosyl)-ATP + Diphosphate <=> ATP + 5-Phospho-alpha-D-ribose 1-diphosphate (R01071, EC 2.4.2.17). Catalysed by ATP phosphoribosyltransferase: HIS1 (CAALFM_C505320CA).
2) 1-(5-Phospho-D-ribosyl)-ATP => Phosphoribosyl-AMP. 1-(5-Phospho-D-ribosyl)-ATP + H2O <=> Phosphoribosyl-AMP + Diphosphate (R04035, EC 3.6.1.31). Catalysed by phosphoribosyl-ATP pyrophosphohydrolase / phosphoribosyl-AMP cyclohydrolase / histidinol dehydrogenase: HIS4 (CAALFM_C400140CA).
3) Phosphoribosyl-AMP => 5-(5-Phospho-D-ribosylaminoformimino)-1-(5-phosphoribosyl)-imidazole-4-carboxamide. Phosphoribosyl-AMP + H2O <=> 5-(5-Phospho-D-ribosylaminoformimino)-1-(5-phosphoribosyl)-imidazole-4-carboxamide (R04037, EC 3.5.4.19). Catalysed by phosphoribosyl-ATP pyrophosphohydrolase / phosphoribosyl-AMP cyclohydrolase / histidinol dehydrogenase: HIS4.
4) 5-(5-Phospho-D-ribosylaminoformimino)-1-(5-phosphoribosyl)-imidazole-4-carboxamide <=> N-(5'-Phospho-D-1'-ribulosylformimino)-5-amino-1-(5''-phospho-D-ribosyl)-4-imidazolecarboxamide (R04640, EC 5.3.1.16). Catalysed by phosphoribosylformimino-5-aminoimidazole carboxamide ribotide isomerase: CaO19.1249 (CAALFM_C405640CA).
5) N-(5'-Phospho-D-1'-ribulosylformimino)-5-amino-1-(5''-phospho-D-ribosyl)-4-imidazolecarboxamide => D-erythro-1-(Imidazol-4-yl)glycerol 3-phosphate. N-(5'-Phospho-D-1'-ribulosylformimino)-5-amino-1-(5''-phospho-D-ribosyl)-4-imidazolecarboxamide + L-Glutamine <=> D-erythro-1-(Imidazol-4-yl)glycerol 3-phosphate + 1-(5'-Phosphoribosyl)-5-amino-4-imidazolecarboxamide + L-Glutamate (R04558, EC 4.3.2.10). Catalysed by imidazole glycerol-phosphate synthase: HIS7 (CAALFM_C703720CA).
6) D-erythro-1-(Imidazol-4-yl)glycerol 3-phosphate => 3-(Imidazol-4-yl)-2-oxopropyl phosphate. D-erythro-1-(Imidazol-4-yl)glycerol 3-phosphate <=> 3-(Imidazol-4-yl)-2-oxopropyl phosphate + H2O (R03457, EC 4.2.1.19). Catalysed by imidazoleglycerol-phosphate dehydratase: HIS3 (CAALFM_C204810WA).
7) 3-(Imidazol-4-yl)-2-oxopropyl phosphate => L-Histidinol phosphate. L-Histidinol phosphate + 2-Oxoglutarate <=> 3-(Imidazol-4-yl)-2-oxopropyl phosphate + L-Glutamate (R03243, EC 2.6.1.9). Catalysed by histidinol-phosphate aminotransferase: HIS5 (CAALFM_C400650WA).
8) L-Histidinol phosphate => L-Histidinol. L-Histidinol phosphate + H2O <=> L-Histidinol + Orthophosphate (R03013, EC 3.1.3.15). Catalysed by histidinol-phosphatase (PHP family): CaO19.6699 (CAALFM_C703650WA).
9) L-Histidinol => L-Histidinal. L-Histidinol + NAD+ <=> L-Histidinal + NADH + H+ (R03012, EC 1.1.1.23). Catalysed by phosphoribosyl-ATP pyrophosphohydrolase / phosphoribosyl-AMP cyclohydrolase / histidinol dehydrogenase: HIS4.
10) L-Histidinal => L-Histidine. L-Histidinal + H2O + NAD+ <=> L-Histidine + NADH + H+ (R01163, EC 1.1.1.23). Catalysed by phosphoribosyl-ATP pyrophosphohydrolase / phosphoribosyl-AMP cyclohydrolase / histidinol dehydrogenase: HIS4.

Shikimate pathway, phosphoenolpyruvate + erythrose-4P => chorismate (module M00022, complete in this genome):
1) Phosphoenolpyruvate + D-Erythrose 4-phosphate => 2-Dehydro-3-deoxy-D-arabino-heptonate 7-phosphate. Phosphoenolpyruvate + D-Erythrose 4-phosphate + H2O <=> 2-Dehydro-3-deoxy-D-arabino-heptonate 7-phosphate + Orthophosphate (R01826, EC 2.5.1.54). Catalysed by 3-deoxy-7-phosphoheptulonate synthase: ARO4 (CAALFM_C105110CA), ARO3 (CAALFM_C202030WA).
2) 2-Dehydro-3-deoxy-D-arabino-heptonate 7-phosphate => 3-Dehydroquinate. 2-Dehydro-3-deoxy-D-arabino-heptonate 7-phosphate <=> 3-Dehydroquinate + Orthophosphate (R03083, EC 4.2.3.4). Catalysed by pentafunctional AROM polypeptide: ARO1 (CAALFM_C400890WA).
3) 3-Dehydroquinate => 3-Dehydroshikimate. 3-Dehydroquinate <=> 3-Dehydroshikimate + H2O (R03084, EC 4.2.1.10). Catalysed by 3-dehydroquinate dehydratase II: DQD1 (CAALFM_C207260CA); pentafunctional AROM polypeptide: ARO1.
4) 3-Dehydroshikimate => Shikimate. Shikimate + NADP+ <=> 3-Dehydroshikimate + NADPH + H+ (R02413, EC 1.1.1.25). Catalysed by pentafunctional AROM polypeptide: ARO1.
5) Shikimate => Shikimate 3-phosphate. ATP + Shikimate <=> ADP + Shikimate 3-phosphate (R02412, EC 2.7.1.71). Catalysed by pentafunctional AROM polypeptide: ARO1.
6) Shikimate 3-phosphate => 5-O-(1-Carboxyvinyl)-3-phosphoshikimate. Phosphoenolpyruvate + Shikimate 3-phosphate <=> Orthophosphate + 5-O-(1-Carboxyvinyl)-3-phosphoshikimate (R03460, EC 2.5.1.19). Catalysed by pentafunctional AROM polypeptide: ARO1.
7) 5-O-(1-Carboxyvinyl)-3-phosphoshikimate => Chorismate. 5-O-(1-Carboxyvinyl)-3-phosphoshikimate <=> Chorismate + Orthophosphate (R01714, EC 4.2.3.5). Catalysed by chorismate synthase: ARO2 (CAALFM_CR07710WA).

Lysine biosynthesis, AAA pathway, 2-oxoglutarate => 2-aminoadipate => lysine (module M00030, complete in this genome):
1) 2-Oxoglutarate + Acetyl-CoA => (R)-2-Hydroxybutane-1,2,4-tricarboxylate. Acetyl-CoA + H2O + 2-Oxoglutarate <=> (R)-2-Hydroxybutane-1,2,4-tricarboxylate + CoA (R00271, EC 2.3.3.14). Catalysed by homocitrate synthase: LYS21 (CAALFM_C104730CA), LYS22 (CAALFM_C204460WA).
2) (R)-2-Hydroxybutane-1,2,4-tricarboxylate => (Z)-But-1-ene-1,2,4-tricarboxylate. (R)-2-Hydroxybutane-1,2,4-tricarboxylate <=> (Z)-But-1-ene-1,2,4-tricarboxylate + H2O (R03444, EC 4.2.1.-). Catalysed by homoaconitase: ACO2 (CAALFM_CR05790CA).
3) (Z)-But-1-ene-1,2,4-tricarboxylate => Homoisocitrate. Homoisocitrate <=> (Z)-But-1-ene-1,2,4-tricarboxylate + H2O (R04371, EC 4.2.1.36). Catalysed by homoaconitate hydratase: LYS4 (CAALFM_C404410CA).
4) Homoisocitrate => 2-Oxoadipate. Homoisocitrate + NAD+ <=> 2-Oxoadipate + CO2 + NADH + H+ (R01934, EC 1.1.1.87). Catalysed by homoisocitrate dehydrogenase: LYS12 (CAALFM_CR01400WA).
5) 2-Oxoadipate <=> L-2-Aminoadipate. L-2-Aminoadipate + 2-Oxoglutarate <=> 2-Oxoadipate + L-Glutamate (R01939, EC 2.6.1.39). Catalysed by aromatic amino acid aminotransferase I / 2-aminoadipate transaminase: ARO8 (CAALFM_C200340CA).
6) L-2-Aminoadipate => L-2-Aminoadipate adenylate. L-2-Aminoadipate + ATP <=> L-2-Aminoadipate adenylate + Diphosphate (R03098, EC 1.2.1.95). Catalysed by L-2-aminoadipate reductase: LYS2 (CAALFM_C102820WA).
7) L-2-Aminoadipate adenylate => alpha-Aminoadipoyl-S-acyl enzyme. L-2-Aminoadipate adenylate + Holo-Lys2 <=> alpha-Aminoadipoyl-S-acyl enzyme + AMP (R04863, EC 1.2.1.95). Catalysed by L-2-aminoadipate reductase: LYS2.
8) alpha-Aminoadipoyl-S-acyl enzyme => L-2-Aminoadipate 6-semialdehyde. alpha-Aminoadipoyl-S-acyl enzyme + NADPH + H+ <=> L-2-Aminoadipate 6-semialdehyde + Holo-Lys2 + NADP+ (R04390, EC 1.2.1.95). Catalysed by L-2-aminoadipate reductase: LYS2.
9) L-2-Aminoadipate 6-semialdehyde => N6-(L-1,3-Dicarboxypropyl)-L-lysine. N6-(L-1,3-Dicarboxypropyl)-L-lysine + NADP+ + H2O <=> L-Glutamate + L-2-Aminoadipate 6-semialdehyde + NADPH + H+ (R02315, EC 1.5.1.10). Catalysed by saccharopine dehydrogenase (NADP+, L-glutamate forming): LYS9 (CAALFM_C306590WA).
10) N6-(L-1,3-Dicarboxypropyl)-L-lysine => L-Lysine. N6-(L-1,3-Dicarboxypropyl)-L-lysine + NAD+ + H2O <=> L-Lysine + 2-Oxoglutarate + NADH + H+ (R00715, EC 1.5.1.7). Catalysed by saccharopine dehydrogenase (NAD+, L-lysine forming): LYS1 (CAALFM_C405320WA).

Tryptophan biosynthesis, chorismate => tryptophan (module M00023, complete in this genome):
1) Chorismate => Anthranilate. Chorismate + Ammonia <=> Anthranilate + Pyruvate + H2O (R00985, EC 4.1.3.27). Catalysed by anthranilate synthase / indole-3-glycerol phosphate synthase: TRP3 (CAALFM_C112210WA); anthranilate synthase component I: TRP2 (CAALFM_CR01590CA). Alternatively: Chorismate + L-Glutamine <=> Anthranilate + Pyruvate + L-Glutamate (R00986, EC 4.1.3.27). Catalysed by anthranilate synthase / indole-3-glycerol phosphate synthase: TRP3; anthranilate synthase component I: TRP2.
2) Anthranilate => N-(5-Phospho-D-ribosyl)anthranilate. N-(5-Phospho-D-ribosyl)anthranilate + Diphosphate <=> Anthranilate + 5-Phospho-alpha-D-ribose 1-diphosphate (R01073, EC 2.4.2.18). Catalysed by anthranilate phosphoribosyltransferase: TRP4 (CAALFM_C407090CA).
3) N-(5-Phospho-D-ribosyl)anthranilate <=> 1-(2-Carboxyphenylamino)-1-deoxy-D-ribulose 5-phosphate (R03509, EC 5.3.1.24). Catalysed by phosphoribosylanthranilate isomerase: TRP1 (CAALFM_C100120CA).
4) 1-(2-Carboxyphenylamino)-1-deoxy-D-ribulose 5-phosphate => Indoleglycerol phosphate. 1-(2-Carboxyphenylamino)-1-deoxy-D-ribulose 5-phosphate <=> Indoleglycerol phosphate + CO2 + H2O (R03508, EC 4.1.1.48). Catalysed by anthranilate synthase / indole-3-glycerol phosphate synthase: TRP3.
5) Indoleglycerol phosphate => L-Tryptophan. L-Serine + Indoleglycerol phosphate <=> L-Tryptophan + D-Glyceraldehyde 3-phosphate + H2O (R02722, EC 4.2.1.20). Catalysed by tryptophan synthase: TRP5 (CAALFM_C406110CA).

Glycolysis, core module involving three-carbon compounds (module M00002, complete in this genome):
1) Glycerone phosphate <=> D-Glyceraldehyde 3-phosphate. D-Glyceraldehyde 3-phosphate <=> Glycerone phosphate (R01015, EC 5.3.1.1). Catalysed by triosephosphate isomerase (TIM): TPI1 (CAALFM_C307440WA).
2) D-Glyceraldehyde 3-phosphate <=> 3-Phospho-D-glyceroyl phosphate. D-Glyceraldehyde 3-phosphate + Orthophosphate + NAD+ <=> 3-Phospho-D-glyceroyl phosphate + NADH + H+ (R01061, EC 1.2.1.12). Catalysed by glyceraldehyde 3-phosphate dehydrogenase (phosphorylating): TDH3 (CAALFM_C306870WA).
3) 3-Phospho-D-glyceroyl phosphate <=> 3-Phospho-D-glycerate. ATP + 3-Phospho-D-glycerate <=> ADP + 3-Phospho-D-glyceroyl phosphate (R01512, EC 2.7.2.3). Catalysed by phosphoglycerate kinase: PGK1 (CAALFM_C600750CA).
4) 3-Phospho-D-glycerate <=> 2-Phospho-D-glycerate. 2-Phospho-D-glycerate <=> 3-Phospho-D-glycerate (R01518, EC 5.4.2.11). Catalysed by 2,3-bisphosphoglycerate-dependent phosphoglycerate mutase: GPM2 (CAALFM_C104320WA), GPM1 (CAALFM_C203270WA).
5) 2-Phospho-D-glycerate <=> Phosphoenolpyruvate. 2-Phospho-D-glycerate <=> Phosphoenolpyruvate + H2O (R00658, EC 4.2.1.11). Catalysed by enolase 1/2/3: ENO1 (CAALFM_C108500CA).
6) Phosphoenolpyruvate => Pyruvate. ATP + Pyruvate <=> ADP + Phosphoenolpyruvate (R00200, EC 2.7.1.40). Catalysed by pyruvate kinase: CDC19 (CAALFM_C205460WA).

Ornithine biosynthesis, glutamate => ornithine (module M00028, complete in this genome):
1) L-Glutamate => N-Acetyl-L-glutamate. Acetyl-CoA + L-Glutamate <=> CoA + N-Acetyl-L-glutamate (R00259, EC 2.3.1.1). Catalysed by amino-acid N-acetyltransferase: ARG2 (CAALFM_C105020CA); glutamate N-acetyltransferase / amino-acid N-acetyltransferase: ECM42 (CAALFM_C702150CA).
2) N-Acetyl-L-glutamate => N-Acetyl-L-glutamate 5-phosphate. ATP + N-Acetyl-L-glutamate <=> ADP + N-Acetyl-L-glutamate 5-phosphate (R02649, EC 2.7.2.8). Catalysed by N-acetyl-gamma-glutamyl-phosphate reductase / acetylglutamate kinase: ARG5 (CAALFM_C109290CA).
3) N-Acetyl-L-glutamate 5-phosphate => N-Acetyl-L-glutamate 5-semialdehyde. N-Acetyl-L-glutamate 5-semialdehyde + Orthophosphate + NADP+ <=> N-Acetyl-L-glutamate 5-phosphate + NADPH + H+ (R03443, EC 1.2.1.38). Catalysed by N-acetyl-gamma-glutamyl-phosphate reductase / acetylglutamate kinase: ARG5.
4) N-Acetyl-L-glutamate 5-semialdehyde => N-Acetylornithine. N-Acetylornithine + 2-Oxoglutarate <=> N-Acetyl-L-glutamate 5-semialdehyde + L-Glutamate (R02283, EC 2.6.1.11). Catalysed by acetylornithine aminotransferase: ARG8 (CAALFM_C405070CA).
5) N-Acetylornithine => L-Ornithine. N-Acetylornithine + L-Glutamate <=> L-Ornithine + N-Acetyl-L-glutamate (R02282, EC 2.3.1.35). Catalysed by glutamate N-acetyltransferase / amino-acid N-acetyltransferase: ECM42.

Pentose phosphate pathway, non-oxidative phase, fructose-6P => ribose-5P (module M00007, complete in this genome):
1) D-Fructose 6-phosphate + D-Glyceraldehyde 3-phosphate <=> D-Erythrose 4-phosphate + D-Xylulose 5-phosphate (R01067, EC 2.2.1.1). Catalysed by transketolase: TKL1 (CAALFM_C108320WA).
2) D-Erythrose 4-phosphate + D-Fructose 6-phosphate <=> Sedoheptulose 7-phosphate + D-Glyceraldehyde 3-phosphate. Sedoheptulose 7-phosphate + D-Glyceraldehyde 3-phosphate <=> D-Erythrose 4-phosphate + D-Fructose 6-phosphate (R08575, EC 2.2.1.2). Catalysed by transaldolase: TAL1 (CAALFM_CR03720WA).
3) Sedoheptulose 7-phosphate + D-Glyceraldehyde 3-phosphate <=> D-Ribose 5-phosphate + D-Xylulose 5-phosphate (R01641, EC 2.2.1.1). Catalysed by transketolase: TKL1.
4) D-Xylulose 5-phosphate <=> D-Ribulose 5-phosphate. D-Ribulose 5-phosphate <=> D-Xylulose 5-phosphate (R01529, EC 5.1.3.1). Catalysed by ribulose-phosphate 3-epimerase: CaO19.7108 (CAALFM_C700150WA).
5) D-Ribulose 5-phosphate <=> D-Ribose 5-phosphate. D-Ribose 5-phosphate <=> D-Ribulose 5-phosphate (R01056, EC 5.3.1.6). Catalysed by ribose 5-phosphate isomerase A: RKI1 (CAALFM_C301480CA).

Citrate cycle, first carbon oxidation, oxaloacetate => 2-oxoglutarate (module M00010, complete in this genome):
1) Oxaloacetate + Acetyl-CoA => Citrate. Citrate + CoA <=> Acetyl-CoA + H2O + Oxaloacetate (R00351, EC 2.3.3.1). Catalysed by citrate synthase: CIT1 (CAALFM_CR03500WA).
2) Citrate => Isocitrate. Citrate <=> cis-Aconitate + H2O (R01325, EC 4.2.1.3). Catalysed by aconitate hydratase: ACO1 (CAALFM_CR08210CA). Then: Isocitrate <=> cis-Aconitate + H2O (R01900, EC 4.2.1.3). Catalysed by aconitate hydratase: ACO1. Alternatively: Citrate <=> Isocitrate (R01324, EC 4.2.1.3). Catalysed by aconitate hydratase: ACO1.
3) Isocitrate => 2-Oxoglutarate. Isocitrate + NADP+ <=> Oxalosuccinate + NADPH + H+ (R01899, EC 1.1.1.42). Catalysed by isocitrate dehydrogenase: IDP1 (CAALFM_C205890CA), IDP2 (CAALFM_CR02360WA). Then: Oxalosuccinate <=> 2-Oxoglutarate + CO2 (R00268, EC 1.1.1.42). Catalysed by isocitrate dehydrogenase: IDP1, IDP2. Alternatively: Isocitrate + NADP+ <=> 2-Oxoglutarate + CO2 + NADPH + H+ (R00267, EC 1.1.1.42). Catalysed by isocitrate dehydrogenase: IDP1, IDP2. Alternatively: Isocitrate + NAD+ <=> 2-Oxoglutarate + CO2 + NADH + H+ (R00709, EC 1.1.1.41). Catalysed by isocitrate dehydrogenase (NAD+): IDH1 (CAALFM_C109630WA), IDH2 (CAALFM_C203080WA).

Serine biosynthesis, glycerate-3P => serine (module M00020, complete in this genome):
1) 3-Phospho-D-glycerate <=> 3-Phosphonooxypyruvate. 3-Phospho-D-glycerate + NAD+ <=> 3-Phosphonooxypyruvate + NADH + H+ (R01513, EC 1.1.1.95). Catalysed by D-3-phosphoglycerate dehydrogenase / 2-oxoglutarate reductase: SER33 (CAALFM_C112030WA).
2) 3-Phosphonooxypyruvate <=> O-Phospho-L-serine. O-Phospho-L-serine + 2-Oxoglutarate <=> 3-Phosphonooxypyruvate + L-Glutamate (R04173, EC 2.6.1.52). Catalysed by phosphoserine aminotransferase: SER1 (CAALFM_C206210CA).
3) O-Phospho-L-serine => L-Serine. O-Phospho-L-serine + H2O <=> L-Serine + Orthophosphate (R00582, EC 3.1.3.3). Catalysed by phosphoserine phosphatase: SER2 (CAALFM_C202690WA).

Phenylalanine biosynthesis, chorismate => phenylpyruvate => phenylalanine (module M00024, complete in this genome):
1) Chorismate <=> Prephenate (R01715, EC 5.4.99.5). Catalysed by chorismate mutase: ARO7 (CAALFM_C111500CA).
2) Prephenate => Phenylpyruvate. Prephenate <=> Phenylpyruvate + H2O + CO2 (R01373, EC 4.2.1.51). Catalysed by prephenate dehydratase: PHA2 (CAALFM_C302460CA).
3) Phenylpyruvate => L-Phenylalanine. L-Phenylalanine + 2-Oxoglutarate <=> Phenylpyruvate + L-Glutamate (R00694, EC 2.6.1.1, 2.6.1.5, 2.6.1.57, 2.6.1.9). Catalysed by histidinol-phosphate aminotransferase: HIS5; aromatic amino acid aminotransferase I / 2-aminoadipate transaminase: ARO8; aspartate aminotransferase, cytoplasmic: AAT22 (CAALFM_C401200CA), AAT21 (CAALFM_CR07620WA); aspartate aminotransferase, mitochondrial: AAT1 (CAALFM_C205250CA).

Tyrosine biosynthesis, chorismate => HPP => tyrosine (module M00025, complete in this genome):
1) Chorismate => Prephenate. Reaction R01715 (ARO7), as in step 1 of module M00024.
2) Prephenate => 3-(4-Hydroxyphenyl)pyruvate. Prephenate + NADP+ <=> 3-(4-Hydroxyphenyl)pyruvate + CO2 + NADPH + H+ (R01730, EC 1.3.1.13). Catalysed by prephenate dehydrogenase (NADP+): TYR1 (CAALFM_C401880WA).
3) 3-(4-Hydroxyphenyl)pyruvate => L-Tyrosine. L-Tyrosine + 2-Oxoglutarate <=> 3-(4-Hydroxyphenyl)pyruvate + L-Glutamate (R00734, EC 2.6.1.1, 2.6.1.5, 2.6.1.57, 2.6.1.9). Catalysed by histidinol-phosphate aminotransferase: HIS5; aromatic amino acid aminotransferase I / 2-aminoadipate transaminase: ARO8; aspartate aminotransferase, cytoplasmic: AAT22, AAT21; aspartate aminotransferase, mitochondrial: AAT1.

Proline biosynthesis, glutamate => proline (module M00015, complete in this genome):
1) L-Glutamate => L-Glutamyl 5-phosphate. ATP + L-Glutamate <=> ADP + L-Glutamyl 5-phosphate (R00239, EC 2.7.2.11). Catalysed by glutamate 5-kinase: PRO1 (CAALFM_CR10580WA).
2) L-Glutamyl 5-phosphate => L-Glutamate 5-semialdehyde. L-Glutamate 5-semialdehyde + Orthophosphate + NADP+ <=> L-Glutamyl 5-phosphate + NADPH + H+ (R03313, EC 1.2.1.41). Catalysed by glutamate-5-semialdehyde dehydrogenase: PRO2 (CAALFM_C307220CA).
3) L-Glutamate 5-semialdehyde => (S)-1-Pyrroline-5-carboxylate. L-Glutamate 5-semialdehyde <=> (S)-1-Pyrroline-5-carboxylate + H2O (R03314). Non-enzymatic.
4) (S)-1-Pyrroline-5-carboxylate => L-Proline. L-Proline + NADP+ <=> (S)-1-Pyrroline-5-carboxylate + NADPH + H+ (R01251, EC 1.5.1.2). Catalysed by pyrroline-5-carboxylate reductase: PRO3 (CAALFM_C400240CA).

Arginine biosynthesis, ornithine => arginine (module M00844, complete in this genome):
1) Carbamoyl phosphate + L-Ornithine => L-Citrulline. Carbamoyl phosphate + L-Ornithine <=> Orthophosphate + L-Citrulline (R01398, EC 2.1.3.3). Catalysed by ornithine carbamoyltransferase: ARG3 (CAALFM_C603230WA).
2) L-Citrulline + L-Aspartate => N-(L-Arginino)succinate. ATP + L-Citrulline + L-Aspartate <=> AMP + Diphosphate + N-(L-Arginino)succinate (R01954, EC 6.3.4.5). Catalysed by argininosuccinate synthase: ARG1 (CAALFM_CR00620CA).
3) N-(L-Arginino)succinate => L-Arginine + Fumarate. N-(L-Arginino)succinate <=> Fumarate + L-Arginine (R01086, EC 4.3.2.1). Catalysed by argininosuccinate lyase: ARG4 (CAALFM_C703570WA).

Cysteine biosynthesis, homocysteine + serine => cysteine (module M00338, complete in this genome):
1) L-Serine + L-Homocysteine => L-Cystathionine. L-Serine + L-Homocysteine <=> L-Cystathionine + H2O (R01290, EC 4.2.1.22). Catalysed by cystathionine beta-synthase: CYS4 (CAALFM_C101870CA).
2) L-Cystathionine => L-Cysteine. L-Cystathionine + H2O <=> L-Cysteine + Ammonia + 2-Oxobutanoate (R01001, EC 4.4.1.1). Catalysed by cystathionine gamma-lyase: CYS3 (CAALFM_CR08340WA).

Formaldehyde assimilation, ribulose monophosphate pathway (module M00345, partly present):
1) D-Ribulose 5-phosphate + Formaldehyde <=> D-arabino-Hex-3-ulose 6-phosphate. Reaction R05338. No gene is listed for this step.
2) D-arabino-Hex-3-ulose 6-phosphate <=> D-Fructose 6-phosphate. Reaction R05339. No gene is listed for this step.
3) D-Fructose 6-phosphate <=> D-Fructose 1,6-bisphosphate. ATP + D-Fructose 6-phosphate <=> ADP + D-Fructose 1,6-bisphosphate (R00756, EC 2.7.1.11). Catalysed by 6-phosphofructokinase 1: PFK1 (CAALFM_C504810WA), PFK2 (CAALFM_C701800CA).
4) D-Fructose 1,6-bisphosphate <=> D-Glyceraldehyde 3-phosphate. D-Fructose 1,6-bisphosphate <=> Glycerone phosphate + D-Glyceraldehyde 3-phosphate (R01068, EC 4.1.2.13). Catalysed by fructose-bisphosphate aldolase, class II: FBA1 (CAALFM_C401750CA).

Further reactions:
  L-Threonine => 2-Oxobutanoate. L-Threonine <=> 2-Oxobutanoate + Ammonia (R00996, EC 4.3.1.19). Catalysed by threonine dehydratase: ILV1 (CAALFM_C206190WA); L-serine/L-threonine ammonia-lyase: CHA1 (CAALFM_C201270WA), CaO19.7404 (CAALFM_C306280WA).
  L-Methionine => S-Adenosyl-L-methionine. Orthophosphate + Diphosphate + S-Adenosyl-L-methionine <=> ATP + L-Methionine + H2O (R00177, EC 2.5.1.6). Catalysed by S-adenosylmethionine synthetase: SAM2 (CAALFM_C111450CA).
  L-Arginine => L-Ornithine + Urea. L-Arginine + H2O <=> L-Ornithine + Urea (R00551, EC 3.5.3.1). Catalysed by arginase: CAR1 (CAALFM_C504490CA).
  O-Phospho-L-homoserine => L-Threonine. O-Phospho-L-homoserine + H2O <=> L-Threonine + Orthophosphate (R01466, EC 4.2.3.1). Catalysed by threonine synthase: THR4 (CAALFM_C502270WA).
  D-erythro-3-Methylmalate => 2-Oxobutanoate. 2-Oxobutanoate + CO2 + NADH + H+ <=> D-erythro-3-Methylmalate + NAD+ (R00994, EC 1.1.1.85). Catalysed by 3-isopropylmalate dehydrogenase: LEU2 (CAALFM_C700400WA).
  L-Arogenate => L-Phenylalanine. L-Arogenate <=> L-Phenylalanine + H2O + CO2 (R00691, EC 4.2.1.51). Catalysed by prephenate dehydratase: PHA2.
  O-Acetyl-L-serine + Hydrogen sulfide => L-Cysteine. O-Acetyl-L-serine + Hydrogen sulfide <=> L-Cysteine + Acetate (R00897, EC 2.5.1.47). Catalysed by cysteine synthase: CaO19.5574 (CAALFM_C602960WA), CaO19.7152 (CAALFM_C704210CA); O-acetylhomoserine/O-acetylserine sulfhydrylase: MET15 (CAALFM_C400200CA).
  D-Ribose 5-phosphate => 5-Phospho-alpha-D-ribose 1-diphosphate. ATP + D-Ribose 5-phosphate <=> AMP + 5-Phospho-alpha-D-ribose 1-diphosphate (R01049, EC 2.7.6.1). Catalysed by ribose-phosphate pyrophosphokinase: PRS1 (CAALFM_C202510WA), PRS5 (CAALFM_C207890WA), CaO19.4611 (CAALFM_C401820CA), CaO19.969 (CAALFM_C500260WA).
  Pyruvate => Oxaloacetate. ATP + Pyruvate + HCO3- <=> ADP + Orthophosphate + Oxaloacetate (R00344, EC 6.4.1.1). Catalysed by pyruvate carboxylase: PYC2 (CAALFM_C403940CA).
  3-Methyl-2-oxobutanoic acid => alpha-Isopropylmalate. alpha-Isopropylmalate + CoA <=> Acetyl-CoA + 3-Methyl-2-oxobutanoic acid + H2O (R01213, EC 2.3.3.13). Catalysed by 2-isopropylmalate synthase: LEU4 (CAALFM_C100170WA), LEU42 (CAALFM_C209750WA).
  alpha-Isopropylmalate => (2R,3S)-3-Isopropylmalate. (2R,3S)-3-Isopropylmalate <=> alpha-Isopropylmalate (R10170, EC 4.2.1.33). Catalysed by 3-isopropylmalate dehydratase: LEU1 (CAALFM_CR00360CA).
  (2R,3S)-3-Isopropylmalate => 4-Methyl-2-oxopentanoate. (2R,3S)-3-Isopropylmalate + NAD+ <=> 4-Methyl-2-oxopentanoate + CO2 + NADH + H+ (R10052, EC 1.1.1.85). Catalysed by 3-isopropylmalate dehydrogenase: LEU2.
  L-Aspartate <=> Oxaloacetate. L-Aspartate + 2-Oxoglutarate <=> Oxaloacetate + L-Glutamate (R00355, EC 2.6.1.1). Catalysed by aspartate aminotransferase, cytoplasmic: AAT22, AAT21; aspartate aminotransferase, mitochondrial: AAT1.
  L-Aspartate => L-Asparagine. ATP + L-Aspartate + L-Glutamine + H2O <=> AMP + Diphosphate + L-Asparagine + L-Glutamate (R00578, EC 6.3.5.4). Catalysed by asparagine synthase (glutamine-hydrolysing): ASN1 (CAALFM_C209060CA).
  L-Glutamate => L-Glutamine. ATP + L-Glutamate + Ammonia <=> ADP + Orthophosphate + L-Glutamine (R00253, EC 6.3.1.2). Catalysed by glutamine synthetase: GLN1 (CAALFM_CR05050WA).
  L-Threonine <=> Glycine. L-Threonine <=> Glycine + Acetaldehyde (R00751, EC 4.1.2.48). Catalysed by threonine aldolase: GLY1 (CAALFM_C110450WA), CaO19.6305 (CAALFM_CR04880WA).
  Glycine <=> L-Serine. 5,10-Methylenetetrahydrofolate + Glycine + H2O <=> Tetrahydrofolate + L-Serine (R00945, EC 2.1.2.1). Catalysed by glycine hydroxymethyltransferase: SHM2 (CAALFM_C603760CA), SHM1 (CAALFM_C703330CA).
  L-Serine => Pyruvate. L-Serine <=> Pyruvate + Ammonia (R00220, EC 4.3.1.17, 4.3.1.19). Catalysed by threonine dehydratase: ILV1; L-serine/L-threonine ammonia-lyase: CHA1, CaO19.7404.
  L-2-Aminoadipate => L-2-Aminoadipate 6-semialdehyde. L-2-Aminoadipate 6-semialdehyde + NADP+ + AMP + Diphosphate <=> L-2-Aminoadipate + NADPH + H+ + ATP (R11679, EC 1.2.1.95). Catalysed by L-2-aminoadipate reductase: LYS2.
  2-Oxoglutarate <=> L-Glutamate. L-Alanine + 2-Oxoglutarate <=> Pyruvate + L-Glutamate (R00258, EC 2.6.1.2). Catalysed by alanine transaminase: ALT1 (CAALFM_C303480CA).
  (S)-1-Pyrroline-5-carboxylate => L-Proline. L-Proline + NAD+ <=> (S)-1-Pyrroline-5-carboxylate + NADH + H+ (R01248, EC 1.5.1.2). Catalysed by pyrroline-5-carboxylate reductase: PRO3.
  O-Phospho-L-serine => L-Cysteine. O-Phospho-L-serine + Hydrogen sulfide <=> L-Cysteine + Orthophosphate (R07274, EC 2.5.1.47). Catalysed by cysteine synthase: CaO19.5574, CaO19.7152.
  L-Histidinol => L-Histidine. L-Histidinol + 2 NAD+ + H2O <=> L-Histidine + 2 NADH + 2 H+ (R01158, EC 1.1.1.23). Catalysed by phosphoribosyl-ATP pyrophosphohydrolase / phosphoribosyl-AMP cyclohydrolase / histidinol dehydrogenase: HIS4.
  L-Leucine <=> 4-Methyl-2-oxopentanoate. L-Leucine + 2-Oxoglutarate <=> 4-Methyl-2-oxopentanoate + L-Glutamate (R01090, EC 2.6.1.42). Catalysed by branched-chain amino acid aminotransferase: BAT21, BAT22.

Other genes on the map:
  GLT1 (CAALFM_C106550WA): glutamate synthase (NADH) [K00264; EC 1.4.1.14]

Modules complete in this genome:
  Valine/isoleucine biosynthesis, pyruvate => valine / 2-oxobutanoate => isoleucine (M00019)
  Serine biosynthesis, glycerate-3P => serine (M00020)
  Shikimate pathway, phosphoenolpyruvate + erythrose-4P => chorismate (M00022)
  Tryptophan biosynthesis, chorismate => tryptophan (M00023)
  Phenylalanine biosynthesis, chorismate => phenylpyruvate => phenylalanine (M00024)
  Tyrosine biosynthesis, chorismate => HPP => tyrosine (M00025)
  Histidine biosynthesis, PRPP => histidine (M00026)
  Ornithine biosynthesis, glutamate => ornithine (M00028)
  Lysine biosynthesis, AAA pathway, 2-oxoglutarate => 2-aminoadipate => lysine (M00030)
  Cysteine biosynthesis, homocysteine + serine => cysteine (M00338)
  Citrate cycle, first carbon oxidation, oxaloacetate => 2-oxoglutarate (M00010)
  Glycolysis, core module involving three-carbon compounds (M00002)
  PRPP biosynthesis, ribose-5P => PRPP (M00005)
  Lysine biosynthesis, 2-oxoglutarate => 2-oxoadipate (M00433)
  Pentose phosphate pathway, non-oxidative phase, fructose-6P => ribose-5P (M00007)
  Proline biosynthesis, glutamate => proline (M00015)
  Methionine biosynthesis, aspartate => homoserine => methionine (M00017)
  Threonine biosynthesis, aspartate => homoserine => threonine (M00018)
  Isoleucine biosynthesis, threonine => 2-oxobutanoate => isoleucine (M00570)
  Leucine biosynthesis, 2-oxoisovalerate => 2-oxoisocaproate (M00432)
  Arginine biosynthesis, ornithine => arginine (M00844)
